Stanieria-Cyanosphaera (paromita98/RECONSTRUCTION-OF-GENOME-SCALE-METABOLIC-MODEL): arsenic detoxification (mammals)
Organism: Stanieria cyanosphaera
13 reactions.

1. Adenosine:phosphate alpha-D-ribosyltransferase (rxn01138_c0), EC 2.4.2.1
   Phosphate + Adenosine ⇌ Adenine + Ribose 1-phosphate  (cytosol)

2. Deoxyadenosine:orthophosphate ribosyltransferase (rxn01859_c0), EC 2.4.2.1
   Phosphate + Deoxyadenosine ⇌ Adenine + deoxyribose-1-phosphate  (cytosol)

3. Deoxyguanosine:orthophosphate ribosyltransferase (rxn01446_c0), EC 2.4.2.1
   Phosphate + Deoxyguanosine ⇌ Guanine + deoxyribose-1-phosphate  (cytosol)

4. guanosine:phosphate alpha-D-ribosyltransferase (rxn01548_c0), EC 2.4.2.1
   Phosphate + Guanosine ⇌ Ribose 1-phosphate + Guanine  (cytosol)

5. inosine:phosphate alpha-D-ribosyltransferase (rxn01358_c0), EC 2.4.2.1
   Phosphate + Inosine ⇌ Ribose 1-phosphate + HYXN  (cytosol)

6. Deoxyinosine:orthophosphate ribosyltransferase (rxn01985_c0), EC 2.4.2.1
   Phosphate + Deoxyinosine ⇌ HYXN + deoxyribose-1-phosphate  (cytosol)

7. deoxyuridine:orthophosphate 2-deoxy-D-ribosyltransferase (rxn01799_c0), EC 2.4.2.1
   Phosphate + Deoxyuridine ⇌ Uracil + deoxyribose-1-phosphate  (cytosol)

8. purine-nucleoside:phosphate ribosyltransferase (rxn01684_c0), EC 2.4.2.1
   Phosphate + Nebularine ⇌ Ribose 1-phosphate + Purine  (cytosol)

9. N-Ribosylnicotinamide:orthophosphate ribosyltransferase (rxn01646_c0), EC 2.4.2.1
   Phosphate + N-Ribosylnicotinamide → H+ + Ribose 1-phosphate + Nicotinamide  (cytosol)

10. Nicotinate D-ribonucleoside:orthophosphate ribosyltransferase (rxn01647_c0), EC 2.4.2.1
   Phosphate + Nicotinate D-ribonucleoside → H+ + Ribose 1-phosphate + Niacin  (cytosol)

11. Xanthosine:orthophosphate ribosyltransferase (rxn01649_c0), EC 2.4.2.1
   Phosphate + Xanthosine → Ribose 1-phosphate + XAN  (cytosol)

12. S-adenosyl-L-methionine:arsenite As-methyltransferase (rxn04009_c0), EC 2.1.1.137, 2.1.1.138
   S-Adenosyl-L-methionine + Arsenite ⇌ H+ + S-Adenosyl-homocysteine + Methylarsonate  (cytosol)

13. S-adenosyl-L-methionine:methylarsonite As-methyltransferase (rxn06966_c0), EC 2.1.1.137, 2.1.1.138
   S-Adenosyl-L-methionine + Methylarsonite ⇌ 2 H+ + S-Adenosyl-homocysteine + Cacodylate  (cytosol)